Lucifera_butyrica_MS2 (morganerobert/Lucifera-Butyrica-GEM), a genome-scale metabolic model of an organism or community that the file does not name: subsystems with one or two reactions
The model file names no subsystems; reactions are grouped by the subsystem or pathway that their identifiers have in BiGG, VMH, KEGG or MetaCyc, so a group may be only a fragment of its pathway.

Lysine degradation
1. glutarate-semialdehyde:NAD+ oxidoreductase (rxn01729_c0), EC 1.2.1.20
   H2O + NAD + 5-Oxopentanoate → NADH + 2 H+ + Glutarate  (cytosol)
   Genes: LUCIF_RS02515 and LUCIF_RS21670 and LUCIF_RS24070
2. 6-Amino-2-oxohexanoate cyclation (rxn02916_c0)
   2-Oxo-6-aminocaproate → H2O + H+ + delta1-Piperideine-2-carboxylate  (cytosol)

Streptomycin biosynthesis
1. dTDPglucose 4,6-hydro-lyase (rxn01997_c0), EC 4.2.1.46
   dTDPglucose → H2O + dTDP-4-oxo-6-deoxy-D-glucose  (cytosol)
   Genes: LUCIF_RS22815

C5-Branched dibasic acid metabolism
1. L-threo-3-Methylaspartate ammonia-lyase (rxn02625_c0), EC 4.3.1.2
   L-threo-3-Methylaspartate ⇌ NH3 + Mesaconate  (cytosol)
   Genes: LUCIF_RS08590

Lipopolysaccharide Biosynthesis / Recycling
1. O16 antigen polymerase (periplasm) (rxn09022_c0)
   2 O16 antigen undecaprenyl diphosphate ⇌ Bactoprenyl diphosphate + (O16 antigen)x2 undecaprenyl diphosphate  (cytosol)
   Genes: LUCIF_RS23190

Glutathione metabolism
1. L-cysteinylglycine dipeptidase (rxn00650_c0), EC 3.4.13.-, 3.4.11.23, 3.4.11.1, 3.4.13.18, 3.4.11.2
   H2O + Cys-Gly ⇌ Glycine + L-Cysteine  (cytosol)
   Genes: LUCIF_RS13100 and LUCIF_RS01830
2. glutathione gamma-glutamylaminopeptidase (rxn00350_c0), EC 3.4.19.13, 2.3.2.2
   L-Glutamate + Cys-Gly → H2O + GSH  (cytosol)

Tyrosine metabolism
1. 4-fumarylacetoacetate fumarylhydrolase (rxn00993_c0), EC 3.7.1.2
   H+ + Fumarate + Acetoacetate ⇌ H2O + Fumarylacetoacetate  (cytosol)
   Genes: LUCIF_RS25630 and LUCIF_RS23035 and LUCIF_RS14785
2. L-tyrosine ammonia-lyase (trans-p-hydroxycinnamate-forming) (rxn00530_c0), EC 4.3.1.25, 4.3.1.23
   L-Tyrosine → 4-Coumarate + NH3  (cytosol)

9-decynoate biosynthesis
1. acyl-[acyl-carrier-protein] synthetase  (n-C10:0) (rxn08021_c0), EC 6.2.1.20
   ATP + Decanoate + ACP → PPi + AMP + H+ + Decanoyl-ACP  (cytosol)
   Genes: LUCIF_RS04245

Glycerolipid metabolism
1. D-Glyceraldehyde:NAD+ oxidoreductase (rxn01286_c0), EC 1.2.1.3
   H2O + NAD + D-Glyceraldehyde → NADH + 2 H+ + Glycerate  (cytosol)
   Genes: LUCIF_RS02515 and LUCIF_RS21670 and LUCIF_RS24070

Transport, Peroxisomal
1. H2Ot5 (rxn05319_c0)
   H2O [extracellular space] ⇌ H2O [cytosol]

Valine, leucine and isoleucine biosynthesis
1. 2-Oxo-4-methyl-3-carboxypentanoate decarboxylation (rxn01208_c0)
   H+ + 2-isopropyl-3-oxosuccinate → CO2 + 4MOP  (cytosol)

Tryptophan metabolism
1. rxn02989 (rxn02989_c0)
   2-Amino-3-carboxymuconate semialdehyde → H2O + Quinolinate  (cytosol)

aminopropanol phosphate biosynthesis II
1. L-2-amino-3-oxobutanoate decarboxylation (spontaneous) (rxn02666_c0)
   H+ + L-2-Amino-acetoacetate → CO2 + Aminoacetone  (cytosol)

L-lysine degradation VII
1. RXN-8243 (rxn24718_c0)
   H2O2 + 2-Oxo-6-aminocaproate → H2O + CO2 + 5-Aminopentanoate  (cytosol)

Phenylalanine metabolism
1. acetaldehyde:NAD+ oxidoreductase (CoA-acetylating) (rxn00171_c0), EC 1.2.1.10
   NAD + CoA + Acetaldehyde → NADH + Acetyl-CoA + H+  (cytosol)
2. rxn00970 (rxn00970_c0)
   2 H2O + NAD + 4-Coumarate → 4-Hydroxybenzoate + NADH + Acetate + 2 H+  (cytosol)

Taurine and hypotaurine metabolism
1. acetyl-CoA:phosphate acetyltransferase (rxn00173_c0), EC 2.3.1.8
   Phosphate + Acetyl-CoA → CoA + Acetylphosphate  (cytosol)
2. ATP:acetate phosphotransferase (rxn00225_c0), EC 2.7.2.1, 2.7.2.15
   Acetylphosphate + ADP → ATP + Acetate  (cytosol)

Glyoxylate and dicarboxylate metabolism
1. Formate:NAD+ oxidoreductase (rxn00371_c0), EC 1.2.1.2, 1.17.1.9
   NAD + Formate → NADH + CO2  (cytosol)

ATP biosynthesis
1. F(1)-ATPase (rxn08173_c0), EC 7.1.2.2, 3.6.3.14
   ADP [cytosol] + Phosphate [cytosol] + 4 H+ [extracellular space] → H2O [cytosol] + ATP [cytosol] + 3 H+ [cytosol]

nitrate reduction I (denitrification)
1. NarA (rxn12498_c0), EC 1.7.99.4, 1.7.5.1
   Nitrate + Ubiquinol-8 → H2O + Nitrite + Ubiquinone-8  (cytosol)

superpathway of purines degradation in plants
1. Guanosine aminohydrolase (rxn01547_c0), EC 3.5.4.15
   Xanthosine + NH3 → Guanosine + H2O + H+  (cytosol)

Methane metabolism
1. D-Xylulose-5-phosphate:formaldehyde glycolaldehydetransferase (rxn01048_c0), EC 2.2.1.3
   Glyceraldehyde3-phosphate + Glycerone → Formaldehyde + D-Xylulose5-phosphate  (cytosol)
2. D-fructose-1,6-bisphosphate D-glyceraldehyde-3-phosphate-lyase (glycerone-phosphate-forming) (rxn00786_c0), EC 4.1.2.13
   Glycerone-phosphate + Glyceraldehyde3-phosphate → D-fructose-1,6-bisphosphate  (cytosol)
   Genes: LUCIF_RS12375

D-arabinose degradation II
1. D-arabinose aldose-ketose-isomerase (rxn01152_c0), EC 5.3.1.3
   D-Ribulose → D-Arabinose  (cytosol)

Cofactor Metabolism
1. sirohydrochlorin ferrochetalase (rxn10623_c0)
   sirohydrochlorin 2 + Fe2+ → 2 H+ + Siroheme  (cytosol)

Insect hormone biosynthesis
1. rxn11537 (rxn11537_c0), EC 2.1.1.-
   S-Adenosyl-homocysteine + Juvenile hormone III → Juvenile hormone III acid + S-Adenosyl-L-methionine  (cytosol)
2. juvenile hormone III acylhydrolase (rxn11535_c0), EC 3.1.1.59
   Methanol + H+ + Juvenile hormone III acid → H2O + Juvenile hormone III  (cytosol)

L-lysine biosynthesis I
1. L-Aspartate-4-semialdehyde hydro-lyase (adding pyruvate and cyclizing) (rxn01644_c0), EC 4.2.1.52
   L-Aspartate4-semialdehyde + Pyruvate → Dihydrodipicolinate + 2 H2O + H+  (cytosol)
   Genes: LUCIF_RS02875

acetyl-CoA biosynthesis II (NADP-dependent pyruvate dehydrogenase)
1. pyruvate:NADP+ 2-oxidoreductase (CoA-acetylating) (rxn00155_c0), EC 1.2.1.51
   NADP + CoA + Pyruvate → NADPH + CO2 + Acetyl-CoA  (cytosol)

Teichoic acid biosynthesis
1. trans-hexaprenyltranstransferase (rxn03891_c0), EC 2.5.1.30, 2.5.1.-
   all-trans-Hexaprenyl diphosphate + Isopentenyldiphosphate → PPi + H+ + all-trans-Heptaprenyl diphosphate  (cytosol)

Alternate Carbon Metabolism
1. UDP-N-acetyl-D-glucosamine pyrophosphohydrolase (periplasm) (rxn09341_c0), EC 3.6.1.45
   N-Acetyl-D-glucosamine1-phosphate + 2 H+ + UMP → H2O + UDP-N-acetylglucosamine  (cytosol)

Fatty acid oxidation
1. hexadecenoyl-coa cis-trans isomerization (rxn08706_c0), EC 5.3.3.8
   Hexadecenoyl-CoA → H+ + (2E)-Hexadecenoyl-CoA  (cytosol)

Cysteine and methionine metabolism
1. L-Cysteine hydrogen-sulfide-lyase (deaminating; pyruvate-forming) (rxn00566_c0), EC 4.4.1.1, 4.4.1.8, 4.1.99.1, 4.4.1.28
   H2O + L-Cysteine → H2S + NH3 + Pyruvate + H+  (cytosol)
   Genes: LUCIF_RS21440
2. ATP:L-methionine S-adenosyltransferase (rxn00126_c0), EC 2.5.1.6
   H2O + ATP + L-Methionine → Phosphate + PPi + S-Adenosyl-L-methionine + H+  (cytosol)
   Genes: LUCIF_RS15875

Riboflavin metabolism
1. ATP:riboflavin 5'-phosphotransferase (rxn00392_c0), EC 2.7.1.26
   ATP + Riboflavin → FMN + ADP + H+  (cytosol)
2. FAD nucleotidohydrolase (rxn00121_c0), EC 3.6.1.9, 3.6.1.18
   AMP + FMN + 2 H+ → H2O + FAD  (cytosol)

Purine and Pyrimidine Biosynthesis
1. guanylate kinase (GMP:dATP) (rxn09562_c0)
   GMP + H+ + dATP → GDP + dADP  (cytosol)

D-Alanine metabolism
1. alanine racemase (rxn00283_c0), EC 5.1.1.1
   L-Alanine → D-Alanine  (cytosol)
   Genes: LUCIF_RS05060
2. D-Alanine:2-oxoglutarate aminotransferase (rxn00849_c0), EC 2.6.1.21
   D-Alanine + 2-Oxoglutarate → D-Glutamate + Pyruvate  (cytosol)
   Genes: LUCIF_RS19880

Transport, Mitochondrial
1. SERt2 (rxn05307_c0), EC 2.A.42.-.-
   L-Serine [extracellular space] + H+ [extracellular space] → L-Serine [cytosol] + H+ [cytosol]
2. L-asparagine transport in via proton symport (rxn05508_c0)
   H+ [extracellular space] + L-Asparagine [extracellular space] → H+ [cytosol] + L-Asparagine [cytosol]

Fatty Acid Metabolism
1. Fatty acid oxidation (n-C16:1) (rxn10663_c0)
   7 NADH + PPi + AMP + 8 Acetyl-CoA + 2 H+ + 6 FADH2 → 7 H2O + ATP + 7 NAD + 8 CoA + 6 FAD + hexadecenoate  (cytosol)
2. fatty acid synthase (n-C18:0) (rxn09429_c0)
   2 NADPH + 3 H+ + Malonyl-CoA + Palmitate → H2O + 2 NADP + CoA + CO2 + ocdca  (cytosol)

Chloroalkane and chloroalkene degradation
1. Formaldehyde:NAD+ oxidoreductase (rxn00429_c0), EC 1.2.1.46
   H2O + NAD + Formaldehyde → NADH + Formate + 2 H+  (cytosol)
2. Formaldehyde:formaldehyde oxidoreductase (rxn00435_c0), EC 1.2.98.1, 1.2.99.4
   H2O + 2 Formaldehyde → Formate + H+ + Methanol  (cytosol)

glycerol degradation V
1. Phosphoenolpyruvate:glycerone phosphotransferase (rxn00745_c0), EC 2.7.1.121
   Pyruvate + Glycerone-phosphate → Phosphoenolpyruvate + Glycerone  (cytosol)
   Genes: LUCIF_RS09305

D-Glutamine and D-glutamate metabolism
1. UDP-N-acetylmuramate:L-alanine ligase (ADP-forming) (rxn02286_c0), EC 6.3.2.8
   UDP-MurNAc + ATP + L-Alanine → UDP-N-acetylmuramoyl-L-alanine + ADP + Phosphate + H+  (cytosol)
   Genes: LUCIF_RS07050
2. UDP-N-acetylmuramoyl-L-alanine:D-glutamate ligase(ADP-forming) (rxn02008_c0), EC 6.3.2.9
   ATP + D-Glutamate + UDP-N-acetylmuramoyl-L-alanine → ADP + Phosphate + H+ + UDP-N-acetylmuramoyl-L-alanyl-D-glutamate  (cytosol)
   Genes: LUCIF_RS07065

adenosylcobalamin biosynthesis II (aerobic)
1. S-adenosyl-L-methionine:uroporphyrinogen-III C-methyltransferase (rxn05005_c0), EC 2.1.1.107
   S-Adenosyl-L-methionine + UroporphyrinogenIII → Precorrin 1 + S-Adenosyl-homocysteine + H+  (cytosol)
   Genes: LUCIF_RS20350
2. S-adenosyl-L-methionine:precorrin-1 C-methyltransferase (rxn05006_c0), EC 2.1.1.107
   S-Adenosyl-L-methionine + Precorrin 1 → Precorrin 2 + S-Adenosyl-homocysteine  (cytosol)
   Genes: LUCIF_RS20350

Vitamin B6 metabolism
1. ATP:pyridoxal 5'-phosphotransferase (rxn00124_c0), EC 2.7.1.35
   ATP + Pyridoxal → ADP + Pyridoxal phosphate + H+  (cytosol)
   Genes: LUCIF_RS09745

Thiamine metabolism
1. ATP:thiamine diphosphotransferase (rxn00440_c0), EC 2.7.6.2
   ATP + Thiamin → AMP + TPP + H+  (cytosol)
   Genes: LUCIF_RS17145

vancomycin resistance I
1. D-Ala-D-Ala dipeptidase (rxn07466_c0), EC 3.4.13.22, 3.4.17.14
   2 D-Alanine → Ala-Ala + H2O  (cytosol)

Transport, Vacuolar
1. TYRt6 (rxn05301_c0), EC 2.A.3.1.-
   H+ [extracellular space] + L-Tyrosine [extracellular space] → H+ [cytosol] + L-Tyrosine [cytosol]